Pathway: Metabolic pathways - Alteromonas australica H 17 (part 6 of 8)
KEGG pathway aal01100
Organism: Alteromonas australica H 17 (Prokaryotes > Bacteria > other Gammaproteobacteria > Alteromonas)
Projected from a reference pathway through KEGG orthologs, so not all of it need apply to this organism.

Further reactions:
  Pantetheine 4'-phosphate <=> Dephospho-CoA. Dephospho-CoA + H2O <=> Pantetheine 4'-phosphate + AMP (R03036, EC 3.6.1.9). Catalysed by nucleoside triphosphate diphosphatase: EP13_03710.
  Acetoacetyl-CoA <=> Acetoacetate. Succinyl-CoA + Acetoacetate <=> Succinate + Acetoacetyl-CoA (R00410, EC 2.8.3.5). Catalysed by 3-oxoacid CoA-transferase subunit A: EP13_09860; 3-oxoacid CoA-transferase subunit B: EP13_09855.
  Acetoacetyl-CoA <=> (S)-3-Hydroxybutanoyl-CoA. (S)-3-Hydroxybutanoyl-CoA + NADP+ <=> Acetoacetyl-CoA + NADPH + H+ (R01976, EC 1.1.1.157). Catalysed by 3-hydroxybutyryl-CoA dehydrogenase: EP13_15380.
  (S)-3-Hydroxybutanoyl-CoA <=> (R)-3-Hydroxybutanoyl-CoA (R03276, EC 5.1.2.3). Catalysed by 3-hydroxyacyl-CoA dehydrogenase / enoyl-CoA hydratase / 3-hydroxybutyryl-CoA epimerase: fadJ; 3-hydroxyacyl-CoA dehydrogenase / enoyl-CoA hydratase / 3-hydroxybutyryl-CoA epimerase / enoyl-CoA isomerase: fadB.
  Crotonoyl-CoA <=> Butanoyl-CoA. Butanoyl-CoA + NAD+ <=> Crotonoyl-CoA + NADH + H+ (R01171, EC 1.3.1.44). Catalysed by enoyl-[acyl-carrier protein] reductase / trans-2-enoyl-CoA reductase (NAD+): EP13_16320.
  3-Oxopropanoate <=> beta-Alanine. L-Alanine + 3-Oxopropanoate <=> Pyruvate + beta-Alanine (R00907, EC 2.6.1.18). Catalysed by beta-alanine--pyruvate transaminase: EP13_00595.
  Propanoyl-CoA <=> Propanoyl phosphate. Propanoyl-CoA + Orthophosphate <=> Propanoyl phosphate + CoA (R00921, EC 2.3.1.8). Catalysed by phosphate acetyltransferase: EP13_07480.
  Propanoyl-CoA <=> 2-Methylacetoacetyl-CoA. Propanoyl-CoA + Acetyl-CoA <=> CoA + 2-Methylacetoacetyl-CoA (R00927, EC 2.3.1.16). Catalysed by acetyl-CoA acyltransferase: EP13_08585, fadA, EP13_06490.
  Propanoyl-CoA <=> Enzyme N6-(S-propyldihydrolipoyl)lysine. Propanoyl-CoA + Enzyme N6-(dihydrolipoyl)lysine <=> CoA + Enzyme N6-(S-propyldihydrolipoyl)lysine (R10998, EC 2.3.1.168). Catalysed by 2-oxoisovalerate dehydrogenase E2 component (dihydrolipoyl transacylase): EP13_09945.
  L-Glutamate <=> L-Glutamine. L-Glutamine + H2O <=> L-Glutamate + Ammonia (R00256, EC 3.5.1.2, 6.3.5.5). Catalysed by glutaminase: EP13_13120; carbamoyl-phosphate synthase large subunit: carB; carbamoyl-phosphate synthase small subunit: EP13_07445.
  2-Oxoglutarate <=> L-Glutamate. 2 L-Glutamate + NADP+ <=> L-Glutamine + 2-Oxoglutarate + NADPH + H+ (R00114, EC 1.4.1.13). Catalysed by glutamate synthase (NADPH) large chain: gltB; glutamate synthase (NADPH) small chain: EP13_14965.
  L-Glutamate <=> (S)-1-Pyrroline-5-carboxylate. (S)-1-Pyrroline-5-carboxylate + NAD+ + 2 H2O <=> L-Glutamate + NADH + H+ (R00707, EC 1.2.1.88). Catalysed by RHH-type transcriptional regulator, proline utilization regulon repressor / proline dehydrogenase / delta 1-pyrroline-5-carboxylate dehydrogenase: putA.
  2-Oxoglutarate <=> L-Glutamate. L-Glutamate + NAD+ + H2O <=> 2-Oxoglutarate + Ammonia + NADH + H+ (R00243, EC 1.4.1.2). Catalysed by glutamate dehydrogenase: EP13_10040.
  Glycine + 2-Oxoglutarate <=> Glyoxylate + L-Glutamate. Glycine + H2O + Oxygen <=> Glyoxylate + Ammonia + Hydrogen peroxide (R00366, EC 1.4.3.3). Catalysed by D-amino-acid oxidase: EP13_01730.
  (4R)-4-Hydroxy-2-oxoglutarate <=> L-erythro-4-Hydroxyglutamate. L-erythro-4-Hydroxyglutamate + 2-Oxoglutarate <=> (4R)-4-Hydroxy-2-oxoglutarate + L-Glutamate (R05052, EC 2.6.1.1). Catalysed by aspartate aminotransferase: EP13_10835.
  L-erythro-4-Hydroxyglutamate <=> L-1-Pyrroline-3-hydroxy-5-carboxylate. L-1-Pyrroline-3-hydroxy-5-carboxylate + NAD+ + 2 H2O <=> L-erythro-4-Hydroxyglutamate + NADH + H+ (R04444, EC 1.2.1.88). Catalysed by RHH-type transcriptional regulator, proline utilization regulon repressor / proline dehydrogenase / delta 1-pyrroline-5-carboxylate dehydrogenase: putA.
  L-erythro-4-Hydroxyglutamate <=> L-1-Pyrroline-3-hydroxy-5-carboxylate. L-1-Pyrroline-3-hydroxy-5-carboxylate + NADP+ + 2 H2O <=> L-erythro-4-Hydroxyglutamate + NADPH + H+ (R04445, EC 1.2.1.88). Catalysed by RHH-type transcriptional regulator, proline utilization regulon repressor / proline dehydrogenase / delta 1-pyrroline-5-carboxylate dehydrogenase: putA.
  L-erythro-4-Hydroxyglutamate <=> L-4-Hydroxyglutamate semialdehyde. L-erythro-4-Hydroxyglutamate + NADH + H+ <=> L-4-Hydroxyglutamate semialdehyde + NAD+ + H2O (R05051, EC 1.2.1.88). Catalysed by RHH-type transcriptional regulator, proline utilization regulon repressor / proline dehydrogenase / delta 1-pyrroline-5-carboxylate dehydrogenase: putA.
  (4R)-4-Hydroxy-2-oxoglutarate <=> L-erythro-4-Hydroxyglutamate. D-Aspartate + (4R)-4-Hydroxy-2-oxoglutarate <=> Oxaloacetate + L-erythro-4-Hydroxyglutamate (R05053, EC 2.6.1.21). Catalysed by D-alanine transaminase: EP13_10960.
  L-Serine + Glyoxylate <=> Glycine + Hydroxypyruvate. L-Serine + Pyruvate <=> Hydroxypyruvate + L-Alanine (R00585, EC 2.6.1.51). Catalysed by alanine-glyoxylate transaminase / serine-glyoxylate transaminase / serine-pyruvate transaminase: EP13_09970.
  Hydroxypyruvate <=> 2-Hydroxy-3-oxopropanoate (R01394, EC 5.3.1.22). Catalysed by hydroxypyruvate isomerase: EP13_01865.
  Glycine <=> L-2-Amino-3-oxobutanoic acid. Acetyl-CoA + Glycine <=> CoA + L-2-Amino-3-oxobutanoic acid (R00371, EC 2.3.1.29). Catalysed by glycine C-acetyltransferase: EP13_00330.
  L-Threonine <=> L-2-Amino-3-oxobutanoic acid. L-Threonine + NAD+ <=> L-2-Amino-3-oxobutanoic acid + NADH + H+ (R01465, EC 1.1.1.103). Catalysed by threonine 3-dehydrogenase: tdh (EP13_00335).
  L-Aspartate <=> N-Acetyl-L-aspartate. N-Acetyl-L-aspartate + H2O <=> Acetate + L-Aspartate (R00488, EC 3.5.1.15). Catalysed by aspartoacylase: EP13_14405.
  Acetate <=> Acetyl adenylate. ATP + Acetate <=> Diphosphate + Acetyl adenylate (R00316, EC 6.2.1.1). Catalysed by acetyl-CoA synthetase: EP13_16460.
  Acetyl adenylate <=> Acetyl-CoA. Acetyl adenylate + CoA <=> AMP + Acetyl-CoA (R00236, EC 6.2.1.1). Catalysed by acetyl-CoA synthetase: EP13_16460.
  Acetaldehyde <=> Acetate. Acetaldehyde + NAD+ + H2O <=> Acetate + NADH + H+ (R00710, EC 1.2.1.3). Catalysed by aldehyde dehydrogenase (NAD+): EP13_02630, EP13_17940.
  Acetaldehyde <=> Acetate. Acetaldehyde + NADP+ + H2O <=> Acetate + NADPH + H+ (R00711, EC 1.2.1.-). Catalysed by aldehyde dehydrogenase: EP13_15510.
  Pyruvate <=> Acetyl-CoA. Pyruvate + CoA + NAD+ <=> Acetyl-CoA + CO2 + NADH + H+ (R00209, EC 1.2.1.104). Catalysed by pyruvate dehydrogenase E1 component: aceE (EP13_14305); dihydrolipoyl dehydrogenase: EP13_14295; pyruvate dehydrogenase E2 component (dihydrolipoyllysine-residue acetyltransferase): aceF (EP13_14300).
  Pyruvate <=> L-Cysteine. L-Cysteine + H2O <=> Hydrogen sulfide + Pyruvate + Ammonia (R00782, EC 4.4.1.13, 4.4.1.28). Catalysed by cysteine-S-conjugate beta-lyase: EP13_15240; L-cysteine desulfidase: EP13_05680.
  L-Cystine <=> Thiocysteine. L-Cystine + H2O <=> Pyruvate + Ammonia + Thiocysteine (R02408, EC 4.4.1.13). Catalysed by cysteine-S-conjugate beta-lyase: EP13_15240.
  L-Cysteate <=> 3-Sulfopyruvate. L-Cysteate + 2-Oxoglutarate <=> 3-Sulfopyruvate + L-Glutamate (R02433, EC 2.6.1.1). Catalysed by aspartate aminotransferase: EP13_10835.
  Pyruvate <=> D-Alanine. D-Alanine + 2-Oxoglutarate <=> Pyruvate + D-Glutamate (R01148, EC 2.6.1.21). Catalysed by D-alanine transaminase: EP13_10960.
  D-Alanine <=> D-Alanyl-D-alanine. ATP + 2 D-Alanine <=> ADP + Orthophosphate + D-Alanyl-D-alanine (R01150, EC 6.3.2.4). Catalysed by D-alanine-D-alanine ligase: EP13_14445.
  Pyruvate <=> D-Alanine. D-Amino acid + Pyruvate <=> 2-Oxo acid + D-Alanine (R01344, EC 2.6.1.21). Catalysed by D-alanine transaminase: EP13_10960.
  Pyruvate <=> Mercaptopyruvate. Mercaptopyruvate + Thioredoxin <=> Hydrogen sulfide + Pyruvate + Thioredoxin disulfide (R03105, EC 2.8.1.2). Catalysed by thiosulfate/3-mercaptopyruvate sulfurtransferase: EP13_10245.
  L-Cysteine <=> D-Cysteine (R00903, EC 5.1.1.10). Catalysed by amino-acid racemase: EP13_18780.
  3-Sulfinylpyruvate <=> 3-Sulfino-L-alanine. 3-Sulfino-L-alanine + 2-Oxoglutarate <=> 3-Sulfinylpyruvate + L-Glutamate (R02619, EC 2.6.1.1). Catalysed by aspartate aminotransferase: EP13_10835.
  L-Cysteine + [Enzyme]-cysteine <=> [Enzyme]-S-sulfanylcysteine. [Enzyme]-cysteine + L-Cysteine <=> [Enzyme]-S-sulfanylcysteine + L-Alanine (R07460, EC 2.8.1.7). Catalysed by cysteine desulfurase: EP13_13010.
  3-Sulfino-L-alanine <=> Hypotaurine. 3-Sulfino-L-alanine <=> Hypotaurine + CO2 (R02466, EC 4.1.1.15). Catalysed by glutamate decarboxylase: EP13_17130.
  Taurine <=> L-Cysteate. L-Cysteate <=> Taurine + CO2 (R01682, EC 4.1.1.15). Catalysed by glutamate decarboxylase: EP13_17130.
  Mercaptopyruvate <=> L-Cysteine. L-Cysteine + 2-Oxoglutarate <=> Mercaptopyruvate + Glutamate (R00896, EC 2.6.1.1). Catalysed by aspartate aminotransferase: EP13_10835.
  Methylglyoxal <=> Hydroxyacetone. Methylglyoxal + NADPH + H+ <=> Hydroxyacetone + NADP+ (R02528, EC 1.1.1.-). Catalysed by NADP-dependent alcohol dehydrogenase: EP13_04030.
  Phosphoenolpyruvate <=> Pyruvate. Nucleoside triphosphate + Pyruvate <=> NDP + Phosphoenolpyruvate (R02320, EC 2.7.1.40). Catalysed by pyruvate kinase: EP13_11515.
  Enolpyruvoyl-2-diphospho-5'-guanosine <=> Dehydro coenzyme F420-0. Enolpyruvoyl-2-diphospho-5'-guanosine + 7,8-Didemethyl-8-hydroxy-5-deazariboflavin <=> GMP + Dehydro coenzyme F420-0 (R12648, EC 2.7.8.28). Catalysed by LPPG:FO 2-phospho-L-lactate transferase: EP13_00570.
  Oxaloacetate <=> L-Aspartate. L-Aspartate + H2O + Oxygen <=> Oxaloacetate + Ammonia + Hydrogen peroxide (R00357, EC 1.4.3.16). Catalysed by L-aspartate oxidase: EP13_12660.
  Oxaloacetate <=> Pyruvate. Oxaloacetate + 2 Sodium cation <=> Pyruvate + CO2 + 2 Sodium cation (R12212, EC 7.2.4.2). Catalysed by oxaloacetate decarboxylase (Na+ extruding) subunit alpha: EP13_05430; oxaloacetate decarboxylase (Na+ extruding) subunit gamma: EP13_05425; carboxybiotin decarboxylase: EP13_05435.
  Glyoxylate <=> Glycolate. Glycolate + NAD+ <=> Glyoxylate + NADH + H+ (R00717, EC 1.1.1.29). Catalysed by glycerate dehydrogenase: EP13_18945.
  2-Oxoglutarate <=> Succinyl-CoA. 2-Oxoglutarate + CoA + NAD+ <=> Succinyl-CoA + CO2 + NADH + H+ (R08549, EC 1.2.1.105). Catalysed by 2-oxoglutarate dehydrogenase E1 component: EP13_09565; dihydrolipoyl dehydrogenase: EP13_14295; 2-oxoglutarate dehydrogenase E2 component (dihydrolipoamide succinyltransferase): EP13_09570.
  D-Glutamate <=> D-Glutamine. D-Glutamine + H2O <=> D-Glutamate + Ammonia (R01579, EC 3.5.1.2). Catalysed by glutaminase: EP13_13120.
  L-Glutamine <=> D-Glutamine (R00579, EC 5.1.1.10). Catalysed by amino-acid racemase: EP13_18780.
  5'-Methylthioadenosine <=> 5'-S-Methyl-5'-thioinosine. 5'-Methylthioadenosine + H2O <=> 5'-S-Methyl-5'-thioinosine + Ammonia (R09660, EC 3.5.4.31). Catalysed by 5-methylthioadenosine/S-adenosylhomocysteine deaminase: EP13_13650.
  2-Methylpropanoyl-CoA <=> 2-Methylprop-2-enoyl-CoA. 2-Methylpropanoyl-CoA + Acceptor <=> 2-Methylprop-2-enoyl-CoA + Reduced acceptor (R02661, EC 1.3.8.7). Catalysed by acyl-CoA dehydrogenase: EP13_00485, EP13_11125.
  2-Methylprop-2-enoyl-CoA <=> (S)-3-Hydroxyisobutyryl-CoA. 2-Methylprop-2-enoyl-CoA + H2O <=> (S)-3-Hydroxyisobutyryl-CoA (R04224, EC 4.2.1.17). Catalysed by 3-hydroxyacyl-CoA dehydrogenase / enoyl-CoA hydratase / 3-hydroxybutyryl-CoA epimerase: fadJ; 3-hydroxyacyl-CoA dehydrogenase / enoyl-CoA hydratase / 3-hydroxybutyryl-CoA epimerase / enoyl-CoA isomerase: fadB.
  (S)-3-Hydroxyisobutyrate <=> (S)-Methylmalonate semialdehyde. (S)-3-Hydroxyisobutyrate + NAD+ <=> (S)-Methylmalonate semialdehyde + NADH + H+ (R05066, EC 1.1.1.31). Catalysed by 3-hydroxyisobutyrate dehydrogenase: EP13_09725.
  (S)-Methylmalonate semialdehyde <=> Propanoyl-CoA. (S)-Methylmalonate semialdehyde + CoA + NAD+ <=> Propanoyl-CoA + CO2 + NADH + H+ (R00935, EC 1.2.1.27). Catalysed by malonate-semialdehyde dehydrogenase (acetylating) / methylmalonate-semialdehyde dehydrogenase: EP13_00600, EP13_09710, EP13_14180.
  (S)-Methylmalonate semialdehyde <=> Methylmalonate. (S)-Methylmalonate semialdehyde + NAD+ + H2O <=> Methylmalonate + NADH + H+ (R03869, EC 1.2.1.3). Catalysed by aldehyde dehydrogenase (NAD+): EP13_02630, EP13_17940.
  (S)-Methylmalonate semialdehyde <=> L-3-Aminoisobutanoate. L-Alanine + (S)-Methylmalonate semialdehyde <=> Pyruvate + L-3-Aminoisobutanoate (R04187, EC 2.6.1.18). Catalysed by beta-alanine--pyruvate transaminase: EP13_00595.
  2-Methylpropanoyl-CoA <=> [Dihydrolipoyllysine-residue (2-methylpropanoyl)transferase] S-(2-methylpropanoyl)dihydrolipoyllysine. 2-Methylpropanoyl-CoA + Enzyme N6-(dihydrolipoyl)lysine <=> CoA + [Dihydrolipoyllysine-residue (2-methylpropanoyl)transferase] S-(2-methylpropanoyl)dihydrolipoyllysine (R02662, EC 2.3.1.168). Catalysed by 2-oxoisovalerate dehydrogenase E2 component (dihydrolipoyl transacylase): EP13_09945.
  (9Z,12Z,15Z)-Octadecatrienoic acid <=> Phosphatidylcholine. Phosphatidylcholine + H2O <=> 1-Acyl-sn-glycero-3-phosphocholine + (9Z,12Z,15Z)-Octadecatrienoic acid (R07859, EC 3.1.1.4). Catalysed by phospholipase A1/A2: EP13_12895; TAG lipase / steryl ester hydrolase / phospholipase A2 / LPA acyltransferase: EP13_12110.
  Phosphatidylcholine <=> Phosphatidate. Phosphatidylcholine + H2O <=> Phosphatidate + Choline (R01310, EC 3.1.4.4). Catalysed by phospholipase D1/2: EP13_15830.
  (9Z,12Z,15Z)-Octadecatrienoic acid <=> Phosphatidylcholine. Phosphatidylcholine + H2O <=> 2-Acyl-sn-glycero-3-phosphocholine + (9Z,12Z,15Z)-Octadecatrienoic acid (R07860, EC 3.1.1.32). Catalysed by phospholipase A1/A2: EP13_12895.
  Phenylpyruvate <=> 2-Hydroxyphenylacetate. Phenylpyruvate + Oxygen <=> 2-Hydroxyphenylacetate + CO2 (R01372, EC 1.13.11.27). Catalysed by 4-hydroxyphenylpyruvate dioxygenase: EP13_07825.
  D-Phenylalanine <=> Phenylpyruvate. D-Phenylalanine + 2-Oxoglutarate <=> Phenylpyruvate + D-Glutamate (R01582, EC 2.6.1.21). Catalysed by D-alanine transaminase: EP13_10960.
  2-Phenylacetamide <=> Phenylacetic acid. 2-Phenylacetamide + H2O <=> Phenylacetic acid + Ammonia (R02540, EC 3.5.1.4). Catalysed by amidase: EP13_07995, EP13_18480.
  L-Phenylalanine <=> 2-Phenylacetamide. L-Phenylalanine + Oxygen <=> 2-Phenylacetamide + CO2 (R00698, EC 1.11.1.21). Catalysed by catalase-peroxidase: EP13_15810, EP13_16340.
  L-Phenylalanine <=> L-Tyrosine. Tetrahydrobiopterin + L-Phenylalanine + Oxygen <=> Dihydrobiopterin + L-Tyrosine + H2O (R01795, EC 1.14.16.1). Catalysed by phenylalanine-4-hydroxylase: phhA (EP13_05490).
  Mandelonitrile <=> Prunasin. Prunasin + H2O <=> Mandelonitrile + D-Glucose (R02558, EC 3.2.1.21). Catalysed by beta-glucosidase: EP13_17725; beta-glucosidase: EP13_17665, EP13_19070.
  Prunasin <=> Amygdalin. Prunasin + D-Glucose <=> Amygdalin + H2O (R02985, EC 3.2.1.21). Catalysed by beta-glucosidase: EP13_17725; beta-glucosidase: EP13_17665, EP13_19070.
  Quercetin <=> Isoquercitrin. Isoquercitrin + H2O <=> Quercetin + beta-D-Glucose (R13065, EC 3.2.1.21). Catalysed by beta-glucosidase: EP13_17725; beta-glucosidase: EP13_17665, EP13_19070.
  4-Coumaryl alcohol <=> p-Hydroxyphenyl lignin (R04007, EC 1.11.1.21). Catalysed by catalase-peroxidase: EP13_15810, EP13_16340.
  Coniferyl alcohol <=> Guaiacyl lignin (R02596, EC 1.11.1.21). Catalysed by catalase-peroxidase: EP13_15810, EP13_16340.
  Sinapyl alcohol <=> Syringyl lignin (R03919, EC 1.11.1.21). Catalysed by catalase-peroxidase: EP13_15810, EP13_16340.
  Itaconate <=> Itaconyl-CoA. ATP + Itaconate + CoA <=> ADP + Orthophosphate + Itaconyl-CoA (R02404, EC 6.2.1.5). Catalysed by succinyl-CoA synthetase alpha subunit: EP13_09580; succinyl-CoA synthetase beta subunit: sucC.
  Glycerone phosphate <=> Methylglyoxal. Glycerone phosphate <=> Methylglyoxal + Orthophosphate (R01016, EC 4.2.3.3). Catalysed by methylglyoxal synthase: EP13_02345.
  2-Deoxy-5-keto-D-gluconic acid 6-phosphate <=> 2-Deoxy-5-keto-D-gluconic acid. 2-Deoxy-5-keto-D-gluconic acid + ATP <=> 2-Deoxy-5-keto-D-gluconic acid 6-phosphate + ADP (R05661, EC 2.7.1.92). Catalysed by 5-dehydro-2-deoxygluconokinase: EP13_14190.
  GTP <=> GMP. GTP + H2O <=> GMP + Diphosphate (R00426, EC 3.6.1.9). Catalysed by nucleoside triphosphate diphosphatase: EP13_03710.
  GTP <=> Guanosine 3'-diphosphate 5'-triphosphate. ATP + GTP <=> AMP + Guanosine 3'-diphosphate 5'-triphosphate (R00429, EC 2.7.6.5). Catalysed by GTP pyrophosphokinase: relA (EP13_03705); GTP diphosphokinase / guanosine-3',5'-bis(diphosphate) 3'-diphosphatase: EP13_00665.
  Guanosine 3'-diphosphate 5'-triphosphate <=> Guanosine 3',5'-bis(diphosphate). Guanosine 3'-diphosphate 5'-triphosphate + H2O <=> Guanosine 3',5'-bis(diphosphate) + Orthophosphate (R03409, EC 3.6.1.11, 3.6.1.40). Catalysed by exopolyphosphatase / guanosine-5'-triphosphate,3'-diphosphate pyrophosphatase: EP13_02540, EP13_04075.
  Guanosine 3',5'-bis(diphosphate) <=> GDP. Guanosine 3',5'-bis(diphosphate) + H2O <=> GDP + Diphosphate (R00336, EC 3.1.7.2). Catalysed by GTP diphosphokinase / guanosine-3',5'-bis(diphosphate) 3'-diphosphatase: EP13_00665.
  GDP <=> GTP. GTP + Pyruvate <=> GDP + Phosphoenolpyruvate (R00430, EC 2.7.1.40). Catalysed by pyruvate kinase: EP13_11515.
  GTP <=> 3',5'-Cyclic GMP. GTP <=> 3',5'-Cyclic GMP + Diphosphate (R00434, EC 4.6.1.1). Catalysed by adenylate cyclase, class 1: EP13_13555.
  Xanthosine 5'-phosphate <=> Xanthosine. Xanthosine 5'-phosphate + H2O <=> Xanthosine + Orthophosphate (R02719, EC 3.1.3.5). Catalysed by 5'/3'-nucleotidase: EP13_02940.
  Xanthosine <=> Xanthine. Xanthosine + Orthophosphate <=> Xanthine + alpha-D-Ribose 1-phosphate (R02297, EC 2.4.2.1). Catalysed by purine/pyrimidine-nucleoside phosphorylase: EP13_05360.
  dGTP <=> dGMP. dGTP + H2O <=> dGMP + Diphosphate (R01855, EC 3.6.1.-). Catalysed by XTP/dITP diphosphohydrolase: EP13_04435.
  dGTP <=> Deoxyguanosine. dGTP + H2O <=> Deoxyguanosine + Triphosphate (R01856, EC 3.1.5.1). Catalysed by dGTPase: EP13_11010.
  Deoxyguanosine <=> dGMP. dGMP + H2O <=> Deoxyguanosine + Orthophosphate (R01968, EC 3.1.3.5, 3.1.3.89). Catalysed by 5'/3'-nucleotidase: EP13_02940; 5'-deoxynucleotidase: EP13_11005.
  Dihydrofolate <=> Folate. Dihydrofolate + NAD+ <=> Folate + NADH + H+ (R02235, EC 1.5.1.3). Catalysed by dihydrofolate reductase: EP13_02915.
  Folate <=> Tetrahydrofolate. Tetrahydrofolate + 2 NAD+ <=> Folate + 2 NADH + 2 H+ (R00937, EC 1.5.1.3). Catalysed by dihydrofolate reductase: EP13_02915.
  Tetrahydrofolate <=> 10-Formyltetrahydrofolate. 10-Formyltetrahydrofolate + H2O <=> Formate + Tetrahydrofolate (R00944, EC 3.5.1.10). Catalysed by formyltetrahydrofolate deformylase: EP13_02030.
  Folinic acid <=> 5,10-Methenyltetrahydrofolate. ATP + Folinic acid + H+ <=> ADP + Orthophosphate + 5,10-Methenyltetrahydrofolate (R02301, EC 6.3.3.2). Catalysed by 5-formyltetrahydrofolate cyclo-ligase: EP13_14110.
  Tetrahydrofolate <=> 10-Formyltetrahydrofolate. L-Methionyl-tRNA + 10-Formyltetrahydrofolate <=> Tetrahydrofolate + N-Formylmethionyl-tRNA (R03940, EC 2.1.2.9). Catalysed by methionyl-tRNA formyltransferase: fmt (EP13_00095).
  Tetrahydrofolate <=> 5,10-Methenyltetrahydrofolate. 5'-Phosphoribosylglycinamide + 5,10-Methenyltetrahydrofolate + H2O <=> 5'-Phosphoribosyl-N-formylglycinamide + Tetrahydrofolate (R04326, EC 2.1.2.2). Catalysed by phosphoribosylglycinamide formyltransferase 1: purN.
  Folate <=> Tetrahydrofolate. Tetrahydrofolate + 2 NADP+ <=> Folate + 2 NADPH + 2 H+ (R00940, EC 1.5.1.3). Catalysed by dihydrofolate reductase: EP13_02915.
  Dihydrofolate <=> Folate. Dihydrofolate + NADP+ <=> Folate + NADPH + H+ (R02236, EC 1.5.1.3). Catalysed by dihydrofolate reductase: EP13_02915.
  L-Methionine <=> Methanethiol. O-Acetyl-L-homoserine + Methanethiol <=> L-Methionine + Acetate (R00651, EC 2.5.1.49). Catalysed by O-acetylhomoserine (thiol)-lyase: EP13_06605, EP13_10820.
  Thiosulfate <=> Sulfite. Thiosulfate + Cyanide ion <=> Sulfite + Thiocyanate (R01931, EC 2.8.1.1). Catalysed by thiosulfate/3-mercaptopyruvate sulfurtransferase: EP13_10245; thiosulfate sulfurtransferase: EP13_00340.
  P1,P4-Bis(5'-adenosyl)tetraphosphate <=> ADP. P1,P4-Bis(5'-adenosyl)tetraphosphate + H2O <=> 2 ADP (R00125, EC 3.6.1.41). Catalysed by bis(5'-nucleosyl)-tetraphosphatase (symmetrical): EP13_03625.
  AMP <=> Adenine. AMP + H2O <=> Adenine + D-Ribose 5-phosphate (R00182, EC 3.2.2.4). Catalysed by pyrimidine/purine-5'-nucleotide nucleosidase: EP13_04685.
  Adenosine <=> Adenine. Adenosine + Orthophosphate <=> Adenine + alpha-D-Ribose 1-phosphate (R01561, EC 2.4.2.1). Catalysed by purine-nucleoside/S-methyl-5'-thioadenosine phosphorylase / adenosine deaminase: EP13_12450; purine/pyrimidine-nucleoside phosphorylase: EP13_05360.
  AMP <=> Adenine. AMP + Diphosphate <=> Adenine + 5-Phospho-alpha-D-ribose 1-diphosphate (R00190, EC 2.4.2.7). Catalysed by adenine phosphoribosyltransferase: EP13_12360.
  ATP <=> AMP. ATP + H2O <=> AMP + Diphosphate (R00087, EC 3.6.1.9). Catalysed by nucleoside triphosphate diphosphatase: EP13_03710.
  ATP <=> 3',5'-Cyclic AMP. ATP <=> 3',5'-Cyclic AMP + Diphosphate (R00089, EC 4.6.1.1). Catalysed by adenylate cyclase, class 1: EP13_13555.
  3',5'-Cyclic AMP <=> AMP. 3',5'-Cyclic AMP + H2O <=> AMP (R00191, EC 3.1.4.53). Catalysed by 3',5'-cyclic-AMP phosphodiesterase: EP13_03145.
  dATP <=> dADP. dATP + Pyruvate <=> dADP + Phosphoenolpyruvate (R01138, EC 2.7.1.40). Catalysed by pyruvate kinase: EP13_11515.
  dADP <=> dAMP. ATP + dAMP <=> ADP + dADP (R01547, EC 2.7.4.3). Catalysed by adenylate kinase: EP13_12320.
  dAMP <=> Deoxyadenosine. dAMP + H2O <=> Deoxyadenosine + Orthophosphate (R02088, EC 3.1.3.5, 3.1.3.89). Catalysed by 5'/3'-nucleotidase: EP13_02940; 5'-deoxynucleotidase: EP13_11005.
  Sulfite <=> Sulfate. Sulfite + Oxygen + H2O <=> Sulfate + Hydrogen peroxide (R00533, EC 1.8.3.1). Catalysed by sulfite oxidase: EP13_18125.
  L-Methionine <=> L-Methionine S-oxide. L-Methionine + Thioredoxin disulfide + H2O <=> L-Methionine S-oxide + Thioredoxin (R02025, EC 1.8.4.14). Catalysed by L-methionine (R)-S-oxide reductase: EP13_09980.
  Cob(I)yrinate a,c diamide <=> Adenosyl cobyrinate a,c diamide. Cob(I)yrinate a,c diamide + ATP <=> Adenosyl cobyrinate a,c diamide + Triphosphate (R05220, EC 2.5.1.17). Catalysed by cob(I)alamin adenosyltransferase: EP13_08210.
  1-(5'-Phosphoribosyl)-5-amino-4-imidazolecarboxamide <=> 5-Amino-4-imidazolecarboxyamide. 1-(5'-Phosphoribosyl)-5-amino-4-imidazolecarboxamide + Diphosphate <=> 5-Amino-4-imidazolecarboxyamide + 5-Phospho-alpha-D-ribose 1-diphosphate (R04378, EC 2.4.2.7). Catalysed by adenine phosphoribosyltransferase: EP13_12360.
  Hypoxanthine <=> Adenine. Adenine + H2O <=> Hypoxanthine + Ammonia (R01244, EC 3.5.4.2). Catalysed by adenine deaminase: EP13_08490.
  Dimethylallyl diphosphate <=> tRNA containing 6-isopentenyladenosine. Dimethylallyl diphosphate + tRNA adenine <=> Diphosphate + tRNA containing 6-isopentenyladenosine (R01122, EC 2.5.1.75). Catalysed by tRNA dimethylallyltransferase: EP13_17515.
  3-Methyl-2-oxobutanoic acid <=> L-Valine. L-Valine + Pyruvate <=> 3-Methyl-2-oxobutanoic acid + L-Alanine (R01215, EC 2.6.1.66). Catalysed by alanine-synthesizing transaminase: EP13_11000.
  3-Methyl-2-oxobutanoic acid <=> L-Valine. L-Valine + H2O + NAD+ <=> 3-Methyl-2-oxobutanoic acid + Ammonia + NADH + H+ (R01434, EC 1.4.1.9). Catalysed by leucine dehydrogenase: EP13_05520.
  3-Methyl-2-oxobutanoic acid <=> [Dihydrolipoyllysine-residue (2-methylpropanoyl)transferase] S-(2-methylpropanoyl)dihydrolipoyllysine. 3-Methyl-2-oxobutanoic acid + Enzyme N6-(lipoyl)lysine <=> [Dihydrolipoyllysine-residue (2-methylpropanoyl)transferase] S-(2-methylpropanoyl)dihydrolipoyllysine + CO2 (R01701, EC 1.2.4.4). Catalysed by 2-oxoisovalerate dehydrogenase E1 component subunit alpha: EP13_09935; 2-oxoisovalerate dehydrogenase E1 component subunit beta: EP13_09940.
  2-Oxobutanoate <=> 2-(alpha-Hydroxypropyl)thiamine diphosphate. 2-Oxobutanoate + Thiamin diphosphate <=> 2-(alpha-Hydroxypropyl)thiamine diphosphate + CO2 (R10996, EC 1.2.4.4). Catalysed by 2-oxoisovalerate dehydrogenase E1 component subunit alpha: EP13_09935; 2-oxoisovalerate dehydrogenase E1 component subunit beta: EP13_09940.
  2-(alpha-Hydroxypropyl)thiamine diphosphate <=> Enzyme N6-(S-propyldihydrolipoyl)lysine. 2-(alpha-Hydroxypropyl)thiamine diphosphate + Enzyme N6-(lipoyl)lysine <=> Enzyme N6-(S-propyldihydrolipoyl)lysine + Thiamin diphosphate (R10997, EC 1.2.4.4). Catalysed by 2-oxoisovalerate dehydrogenase E1 component subunit alpha: EP13_09935; 2-oxoisovalerate dehydrogenase E1 component subunit beta: EP13_09940.
  (S)-3-Methyl-2-oxopentanoic acid <=> L-Isoleucine. L-Isoleucine + NAD+ + H2O <=> (S)-3-Methyl-2-oxopentanoic acid + Ammonia + NADH + H+ (R02196, EC 1.4.1.9). Catalysed by leucine dehydrogenase: EP13_05520.
  (S)-3-Methyl-2-oxopentanoic acid <=> [Dihydrolipoyllysine-residue (2-methylpropanoyl)transferase] S-(2-methylbutanoyl)dihydrolipoyllysine. (S)-3-Methyl-2-oxopentanoic acid + Enzyme N6-(lipoyl)lysine <=> [Dihydrolipoyllysine-residue (2-methylpropanoyl)transferase] S-(2-methylbutanoyl)dihydrolipoyllysine + CO2 (R04225, EC 1.2.4.4). Catalysed by 2-oxoisovalerate dehydrogenase E1 component subunit alpha: EP13_09935; 2-oxoisovalerate dehydrogenase E1 component subunit beta: EP13_09940.
  (S)-2-Methylbutanoyl-CoA <=> [Dihydrolipoyllysine-residue (2-methylpropanoyl)transferase] S-(2-methylbutanoyl)dihydrolipoyllysine. (S)-2-Methylbutanoyl-CoA + Enzyme N6-(dihydrolipoyl)lysine <=> CoA + [Dihydrolipoyllysine-residue (2-methylpropanoyl)transferase] S-(2-methylbutanoyl)dihydrolipoyllysine (R03174, EC 2.3.1.168). Catalysed by 2-oxoisovalerate dehydrogenase E2 component (dihydrolipoyl transacylase): EP13_09945.
  D-Fructose <=> D-Fructose 6-phosphate. ATP + D-Fructose <=> ADP + D-Fructose 6-phosphate (R00760, EC 2.7.1.4). Catalysed by fructokinase: EP13_17435.
  D-Fructose 1-phosphate <=> Glycerone phosphate. D-Fructose 1-phosphate <=> Glycerone phosphate + D-Glyceraldehyde (R02568, EC 4.1.2.13). Catalysed by fructose-bisphosphate aldolase, class I: EP13_04070.
  alpha-D-Glucose <=> beta-D-Glucose (R01602, EC 5.1.3.3). Catalysed by aldose 1-epimerase: EP13_01120.
  beta-D-Glucose <=> beta-D-Glucose 6-phosphate. ATP + beta-D-Glucose <=> ADP + beta-D-Glucose 6-phosphate (R01600, EC 2.7.1.2). Catalysed by glucokinase: glk.
  alpha-D-Glucose 6-phosphate <=> alpha-D-Glucose. Protein N(pi)-phospho-L-histidine + D-Glucose <=> Protein histidine + alpha-D-Glucose 6-phosphate (R02738, EC 2.7.1.199). Catalysed by sugar PTS system EIIA component: EP13_07810.
  CTP <=> CMP. CTP + H2O <=> CMP + Diphosphate (R00515, EC 3.6.1.9, 3.6.1.-). Catalysed by nucleoside triphosphate diphosphatase: EP13_03710; nucleoside triphosphate pyrophosphatase: EP13_01220.
  CMP <=> Cytosine. CMP + H2O <=> Cytosine + D-Ribose 5-phosphate (R00510, EC 3.2.2.10). Catalysed by pyrimidine/purine-5'-nucleotide nucleosidase: EP13_04685.
  CMP <=> Cytidine. CMP + H2O <=> Cytidine + Orthophosphate (R00511, EC 3.1.3.5). Catalysed by 5'/3'-nucleotidase: EP13_02940.
  Cytidine <=> Uridine. Cytidine + H2O <=> Uridine + Ammonia (R01878, EC 3.5.4.5). Catalysed by cytidine deaminase: EP13_09325.
  Cytidine <=> Cytosine. Cytidine + Orthophosphate <=> Cytosine + alpha-D-Ribose 1-phosphate (R02296, EC 2.4.2.2). Catalysed by purine/pyrimidine-nucleoside phosphorylase: EP13_05360.
  CMP <=> Cytidine. ATP + Cytidine <=> ADP + CMP (R00513, EC 2.7.1.48). Catalysed by uridine kinase: EP13_16385.
  CMP <=> Cytidine. UTP + Cytidine <=> UDP + CMP (R00516). Catalysed by uridine kinase: EP13_16385.
  CMP <=> Cytidine. GTP + Cytidine <=> GDP + CMP (R00517, EC 2.7.1.48). Catalysed by uridine kinase: EP13_16385.
  CMP <=> Cytidine. dATP + Cytidine <=> dADP + CMP (R01548). Catalysed by uridine kinase: EP13_16385.
  CMP <=> Cytidine. dGTP + Cytidine <=> dGDP + CMP (R02091). Catalysed by uridine kinase: EP13_16385.
  CMP <=> Cytidine. dCTP + Cytidine <=> dCDP + CMP (R02371). Catalysed by uridine kinase: EP13_16385.
  CMP <=> Cytidine. dUTP + Cytidine <=> dUDP + CMP (R02372). Catalysed by uridine kinase: EP13_16385.
  CDP <=> CMP. ATP + CMP <=> ADP + CDP (R00512, EC 2.7.4.25). Catalysed by CMP/dCMP kinase: EP13_10525.
  dCTP <=> dUTP. dCTP + H2O <=> dUTP + Ammonia (R02325, EC 3.5.4.13). Catalysed by dCTP deaminase: EP13_11850.
  dUDP <=> dUMP. ATP + dUMP <=> ADP + dUDP (R02098, EC 2.7.4.9). Catalysed by dTMP kinase: EP13_11095.
  D-Proline <=> 1-Pyrroline-2-carboxylate. D-Proline + Oxygen <=> 1-Pyrroline-2-carboxylate + Hydrogen peroxide (R02894, EC 1.4.3.3). Catalysed by D-amino-acid oxidase: EP13_01730.
  Glutaconyl-1-CoA <=> Crotonoyl-CoA. Glutaconyl-1-CoA <=> Crotonoyl-CoA + CO2 (R03028, EC 1.3.8.6, 7.2.4.5). Catalysed by carboxybiotin decarboxylase: EP13_05435.
